# Cardiolipin Biosynthesis CL(14:1(9Z)/14:1(9Z)/16:1(9Z)/18:2(9Z,12Z)) (SMP0097024, PW098047)

Organism: Drosophila melanogaster
Category: Metabolite Pathway / Metabolic

## Description
Cardiolipin (CL) is an important component of the inner mitochondrial membrane where it constitutes about 20% of the total lipid composition. It is essential for the optimal function of numerous enzymes that are involved in mitochondrial energy metabolism (Wikipedia). Cardiolipin biosynthesis occurs mainly in the mitochondria, but there also exists an alternative synthesis route for CDP-diacylglycerol that takes place in the endoplasmic reticulum. This second route may supplement this pathway. All membrane-localized enzymes are coloured dark green in the image. First, dihydroxyacetone phosphate (or glycerone phosphate) from glycolysis is used by the cytosolic enzyme glycerol-3-phosphate dehydrogenase [NAD(+)] to synthesize sn-glycerol 3-phosphate. Second, the mitochondrial outer membrane enzyme glycerol-3-phosphate acyltransferase esterifies an acyl-group to the sn-1 position of sn-glycerol 3-phosphate to form 1-acyl-sn-glycerol 3-phosphate (lysophosphatidic acid or LPA). Third, the enzyme 1-acyl-sn-glycerol-3-phosphate acyltransferase converts LPA into phosphatidic acid (PA or 1,2-diacyl-sn-glycerol 3-phosphate) by esterifying an acyl-group to the sn-2 position of the glycerol backbone. PA is then transferred to the inner mitochondrial membrane to continue cardiolipin synthesis. Fourth, magnesium-dependent phosphatidate cytidylyltransferase catalyzes the conversion of PA into CDP-diacylglycerol. Fifth, CDP-diacylglycerol--glycerol-3-phosphate 3-phosphatidyltransferase synthesizes phosphatidylglycerophosphate (PGP). Sixth, phosphatidylglycerophosphatase and protein-tyrosine phosphatase dephosphorylates PGP to form phosphatidylglycerol (PG). Last, cardiolipin synthase catalyzes the synthesis of cardiolipin by transferring a phosphatidyl group from a second CDP-diacylglycerol to PG. It requires a divalent metal cation cofactor.

## Proteins
Phosphatidate cytidylyltransferase (CdsA-RA, B6IDT4); BcDNA.GH07066 (mino, Q9Y137); 1-acyl-sn-glycerol-3-phosphate acyltransferase (Agpat1, Q9VYJ4); Glycerol-3-phosphate dehydrogenase [NAD(+)], cytoplasmic (Gpdh, Q9VML0); CDP-diacylglycerol--glycerol-3-phosphate 3-phosphatidyltransferase (PL D, Q9VE36); Phosphatidylglycerophosphatase and protein-tyrosine phosphatase 1 (PTPMT1, Q9VCI6); Probable cardiolipin synthase (CMP-forming) (CLS, Q9VBN4)

## Metabolites
CDP-DG(14:1(9Z)/14:1(9Z)); CDP-DG(16:1(9Z)/18:2(9Z,12Z)); CL(14:1(9Z)/14:1(9Z)/16:1(9Z)/18:2(9Z,12Z)); Coenzyme A; Cytidine monophosphate; Cytidine triphosphate; Dihydroxyacetone phosphate; Glycerol 3-phosphate; Hydrogen Ion; LPA(14:1(9Z)/0:0); Myristoleoyl-CoA; NAD; NADH; PA(14:1(9Z)/14:1(9Z)); PG(14:1(9Z)/14:1(9Z)); PGP(14:1(9Z)/14:1(9Z)); Phosphate; Pyrophosphate; Water

## Steps
1. NADH + Dihydroxyacetone phosphate + Hydrogen Ion => NAD + Glycerol 3-phosphate; enzyme: Glycerol-3-phosphate dehydrogenase [NAD(+)], cytoplasmic (Gpdh)
2. Myristoleoyl-CoA + Glycerol 3-phosphate => Coenzyme A + LPA(14:1(9Z)/0:0); enzyme: BcDNA.GH07066 (mino)
3. Myristoleoyl-CoA + LPA(14:1(9Z)/0:0) => Coenzyme A + PA(14:1(9Z)/14:1(9Z)); enzyme: 1-acyl-sn-glycerol-3-phosphate acyltransferase (Agpat1)
4. Transport: PA(14:1(9Z)/14:1(9Z)) [Mitochondrial Outer Membrane] => PA(14:1(9Z)/14:1(9Z)) [Mitochondrial Inner Membrane]
5. Cytidine triphosphate + PA(14:1(9Z)/14:1(9Z)) => CDP-DG(14:1(9Z)/14:1(9Z)) + Pyrophosphate; enzyme: Phosphatidate cytidylyltransferase (CdsA-RA); EC 2.7.7.41
6. CDP-DG(14:1(9Z)/14:1(9Z)) + Glycerol 3-phosphate => Cytidine monophosphate + PGP(14:1(9Z)/14:1(9Z)); enzyme: CDP-diacylglycerol--glycerol-3-phosphate 3-phosphatidyltransferase (PL D); EC 2.7.8.5
7. Water + PGP(14:1(9Z)/14:1(9Z)) => PG(14:1(9Z)/14:1(9Z)) + Phosphate; enzyme: Phosphatidylglycerophosphatase and protein-tyrosine phosphatase 1 (PTPMT1)
8. PG(14:1(9Z)/14:1(9Z)) + CDP-DG(16:1(9Z)/18:2(9Z,12Z)) => Cytidine monophosphate + CL(14:1(9Z)/14:1(9Z)/16:1(9Z)/18:2(9Z,12Z)); enzyme: Probable cardiolipin synthase (CMP-forming) (CLS)

## Linked pathways
Glycolysis via Dihydroxyacetone phosphate

## References
PMID 21676256, PMID 22409430, PMID 21985965, PMID 10731132, PMID 12537568, PMID 12537572